Pathway: Tyrosine metabolism - Brucella anthropi ATCC 49188
KEGG pathway oan00350
Organism: Brucella anthropi ATCC 49188 (Prokaryotes > Bacteria > Alphaproteobacteria > Brucella)
Derived from the reference map by orthology, which does not show that the pathway is active here.
Class: Metabolism > Amino acid metabolism

[Reactions]
* L-Tyrosine <=> 3-(4-Hydroxyphenyl)pyruvate. L-Tyrosine + 2-Oxoglutarate <=> 3-(4-Hydroxyphenyl)pyruvate + L-Glutamate (R00734, EC 2.6.1.1, 2.6.1.9). Catalysed by aspartate aminotransferase: Oant_1672, Oant_4025; histidinol-phosphate aminotransferase: Oant_0993, Oant_2648, Oant_3575.
* 3-Fumarylpyruvate => Pyruvate + Fumarate. 3-Fumarylpyruvate + H2O <=> Fumarate + Pyruvate (R01085, EC 3.7.1.20). Catalysed by fumarylpyruvate hydrolase: Oant_0073.
* 2,4-Dihydroxyhept-2-enedioate => Succinate semialdehyde. Succinate semialdehyde + Pyruvate <=> 2,4-Dihydroxyhept-2-enedioate (R01647, EC 4.1.2.52). Catalysed by 4-hydroxy-2-oxoheptanedioate aldolase: Oant_2380.
* Succinate semialdehyde => Succinate. Succinate semialdehyde + NAD+ + H2O <=> Succinate + NADH + H+ (R00713, EC 1.2.1.16). Catalysed by succinate-semialdehyde dehydrogenase / glutarate-semialdehyde dehydrogenase: Oant_1275, Oant_4390.
* Succinate semialdehyde => Succinate. Succinate semialdehyde + NADP+ + H2O <=> Succinate + NADPH + H+ (R00714, EC 1.2.1.16, 1.2.1.79). Catalysed by succinate-semialdehyde dehydrogenase / glutarate-semialdehyde dehydrogenase: Oant_1275, Oant_4390.
* 3,4-Dihydroxyphenylethyleneglycol <=> 3,4-Dihydroxymandelaldehyde. 3,4-Dihydroxyphenylethyleneglycol + NAD+ <=> 3,4-Dihydroxymandelaldehyde + NADH + H+ (R04880, EC 1.1.1.1). Catalysed by alcohol dehydrogenase: Oant_3883; S-(hydroxymethyl)glutathione dehydrogenase / alcohol dehydrogenase: Oant_0144; alcohol dehydrogenase, propanol-preferring: Oant_0272.
